# Protein export - Brucella suis bv. 3
KEGG pathway bsz03060
Organism: Brucella suis bv. 3 (Prokaryotes > Bacteria > Alphaproteobacteria > Brucella)
Genes are placed on KEGG's reference pathway by orthology. The organism may not use every step.
Class: Genetic Information Processing > Folding, sorting and degradation

Genes:
  secY (DK67_1081): preprotein translocase, SecY subunit [K03076]
  secE (DK67_1047): preprotein translocase, SecE subunit [K03073]
  secG (DK67_1151): preprotein translocase, SecG subunit [K03075]
  secD (DK67_1793): export membrane protein SecD [K12257]
  secD (DK67_973): export membrane protein SecD [K12257]
  yajC (DK67_1792): preprotein translocase, YajC subunit [K03210]
  yidC (DK67_2972): membrane protein insertase, YidC/Oxa1 family [K03217]
  secA (DK67_414): preprotein translocase, SecA subunit [K03070; EC 7.4.2.8]
  secB (DK67_294): protein-export chaperone SecB [K03071]
  ffh (DK67_524): signal recognition particle protein [K03106; EC 3.6.5.4]
  ftsY (DK67_423): signal recognition particle-docking protein FtsY [K03110]
  tatA (DK67_1784): twin arginine-targeting translocase, TatA/E family protein [K03116]
  tatB (DK67_1785): twin arginine-targeting protein translocase TatB [K03117]
  tatC (DK67_1786): twin arginine-targeting protein translocase TatC [K03118]
  lepB (DK67_1578): signal peptidase I [K03100; EC 3.4.21.89]
  lspA (DK67_48): signal peptidase II [K03101; EC 3.4.23.36]
